Generated by homology with MetaCyc database (JunGeng/Microbiota-D3): molybdenum cofactor biosynthesis
Organism: Intestinibacter bartlettii DSM 16795
5 reactions and 7 genes.

1. cysteine desulfurase;L-cysteine:[protein cysteine] sulfurtransferase (RXN0-308)
   L-cysteine + -Cys- → L-alanine + C15812  (system)
   Genes: NQ514_RS12975 [WP_007286339.1] or nifS [WP_024038265.1]

2. molybdopterin adenylyltransferase (RXN-8344), EC 2.7.7.75
   ATP + molybdopterin + H+ → molybdopterin adenine dinucleotide + diphosphate  (system)
   Genes: NQ514_RS03115 [WP_022071890.1]

3. molybdopterin molybdotransferase (RXN-8348), EC 2.10.1.1
   molybdate + molybdopterin adenine dinucleotide + H+ → AMP + MoO2-molybdopterin cofactor + H2O  (system)
   Genes: NQ514_RS03085 [WP_007285425.1] or NQ514_RS03115 [WP_022071890.1]

4. GTP 3',8'-cyclase (RXN-8340), EC 4.1.99.22
   A(H2) + GTP + S-Adenosyl-L-methionine → an oxidized electron carrier + 5'-deoxyadenosine + (8S)-3',8-cyclo-7,8-dihydroguanosine 5'-triphosphate + L-methionine + H+  (system)
   Genes: moaA [WP_039905200.1] or NQ514_RS08410 [WP_039906052.1]

5. cyclic pyranopterin monophosphate synthase (RXN-17809), EC 4.6.1.17
   (8S)-3',8-cyclo-7,8-dihydroguanosine 5'-triphosphate → diphosphate + cyclic pyranopterin phosphate  (system)
   Genes: moaC [WP_034726280.1]